Cardiolipin Biosynthesis CL(i-13:0/a-15:0/a-17:0/i-16:0) (SMP0055650, PW056567)

Organism: Homo sapiens
Category: Metabolite Pathway / Disease

Reactions and transport:
1. NADH + Dihydroxyacetone phosphate + Hydrogen Ion => NAD + Glycerol 3-phosphate; catalyst: Glycerol-3-phosphate dehydrogenase [NAD(+)], cytoplasmic (GPD1)
2. Isotridecanoyl-CoA + Glycerol 3-phosphate => Coenzyme A + LPA(i-13:0/0:0); catalyst: Glycerol-3-phosphate acyltransferase 1, mitochondrial (GPAM)
3. LPA(i-13:0/0:0) + Anteisopentadecanoyl-CoA => Coenzyme A + PA(i-13:0/a-15:0); catalyst: 1-acyl-sn-glycerol-3-phosphate acyltransferase epsilon (AGPAT5)
4. Cytidine triphosphate + PA(i-13:0/a-15:0) => CDP-DG(i-13:0/a-15:0) + Pyrophosphate; catalyst: Phosphatidate cytidylyltransferase 2 (CDS2); EC 2.7.7.41
5. CDP-DG(i-13:0/a-15:0) + Glycerol 3-phosphate => PGP(i-13:0/a-15:0) + Cytidine monophosphate; catalyst: CDP-diacylglycerol--glycerol-3-phosphate 3-phosphatidyltransferase, mitochondrial (PGS1); EC 2.7.8.5
6. PGP(i-13:0/a-15:0) + Water => PG(i-13:0/a-15:0) + Phosphate; catalyst: Phosphatidylglycerophosphatase and protein-tyrosine phosphatase 1 (PTPMT1)
7. CDP-DG(a-17:0/i-16:0) + PG(i-13:0/a-15:0) => Cytidine monophosphate + CL(i-13:0/a-15:0/a-17:0/i-16:0); catalyst: Cardiolipin synthase (CRLS1)

Linked pathways:
Glycolysis via Dihydroxyacetone phosphate

Proteins:
Phosphatidate cytidylyltransferase 2 (CDS2, O95674); Cardiolipin synthase (CRLS1, Q9UJA2); CDP-diacylglycerol--glycerol-3-phosphate 3-phosphatidyltransferase, mitochondrial (PGS1, Q32NB8); Glycerol-3-phosphate acyltransferase 1, mitochondrial (GPAM, Q9HCL2); Glycerol-3-phosphate dehydrogenase [NAD(+)], cytoplasmic (GPD1, P21695); Phosphatidylglycerophosphatase and protein-tyrosine phosphatase 1 (PTPMT1, Q8WUK0); 1-acyl-sn-glycerol-3-phosphate acyltransferase epsilon (AGPAT5, Q9NUQ2)

Metabolites:
Anteisopentadecanoyl-CoA; CDP-DG(a-17:0/i-16:0); CDP-DG(i-13:0/a-15:0); CL(i-13:0/a-15:0/a-17:0/i-16:0); Coenzyme A; Cytidine monophosphate; Cytidine triphosphate; Dihydroxyacetone phosphate; Glycerol 3-phosphate; Hydrogen Ion; Isotridecanoyl-CoA; LPA(i-13:0/0:0); NAD; NADH; PA(i-13:0/a-15:0); PG(i-13:0/a-15:0); PGP(i-13:0/a-15:0); Phosphate; Pyrophosphate; Water

Summary:
Cardiolipin (CL) is an important component of the inner mitochondrial membrane where it constitutes about 20% of the total lipid composition. It is essential for the optimal function of numerous enzymes that are involved in mitochondrial energy metabolism. (Wikipedia) Cardiolipin biosynthesis occurs mainly in the mitochondria, but there also exists an alternative synthesis route for CDP-diacylglycerol that takes place in the endoplasmic reticulum. This second route may supplement this pathway. All membrane-localized enzymes are coloured dark green in the image. First, dihydroxyacetone phosphate (or glycerone phosphate) from glycolysis is used by the cytosolic enzyme glycerol-3-phosphate dehydrogenase [NAD(+)] to synthesize sn-glycerol 3-phosphate. Second, the mitochondrial outer membrane enzyme glycerol-3-phosphate acyltransferase esterifies an acyl-group to the sn-1 position of sn-glycerol 3-phosphate to form 1-acyl-sn-glycerol 3-phosphate (lysophosphatidic acid or LPA). Third, the enzyme 1-acyl-sn-glycerol-3-phosphate acyltransferase converts LPA into phosphatidic acid (PA or 1,2-diacyl-sn-glycerol 3-phosphate) by esterifying an acyl-group to the sn-2 position of the glycerol backbone. PA is then transferred to the inner mitochondrial membrane to continue cardiolipin synthesis. Fourth, magnesium-dependent phosphatidate cytidylyltransferase catalyzes the conversion of PA into CDP-diacylglycerol. Fifth, CDP-diacylglycerol--glycerol-3-phosphate 3-phosphatidyltransferase synthesizes phosphatidylglycerophosphate (PGP). Sixth, phosphatidylglycerophosphatase and protein-tyrosine phosphatase dephosphorylates PGP to form phosphatidylglycerol (PG). Last, cardiolipin synthase catalyzes the synthesis of cardiolipin by transferring a phosphatidyl group from a second CDP-diacylglycerol to PG. It requires a divalent metal cation cofactor. Newly synthesized cardiolipins undergo remodeling, a process carried out by the enzyme tafazzin. A mutated tafazzin gene disrupts this post-synthetic remodeling and causes Barth syndrome (BTHS), an X-linked human disease (PMID: 16973164). BTHS patients seem to lack acyl specificity and consequently, many potential cardiolipin species can exist (PMID: 16226238).

References:
PMID 16678169, PMID 21173190, PMID 22409430, PMID 18238778, PMID 16460752, PMID 24549054, PMID 7772607, PMID 14702039, PMID 17974005